A KEGG organism pathway
Organism: Acinetobacter baumannii ACICU (Prokaryotes > Bacteria > other Gammaproteobacteria > Acinetobacter) (part 3 of 3)
The steps and any description are KEGG's general ones. This genome's genes are matched to them by orthology.

[Further reactions]
- ADP <=> ATP. ATP + NDP <=> ADP + Nucleoside triphosphate (R00331, EC 2.7.4.6). Catalysed by nucleoside-diphosphate kinase: ACICU_00507.
- L-Glutamate 5-semialdehyde <=> L-Glutamyl 5-phosphate. L-Glutamate 5-semialdehyde + Orthophosphate + NADP+ <=> L-Glutamyl 5-phosphate + NADPH + H+ (R03313, EC 1.2.1.41). Catalysed by glutamate-5-semialdehyde dehydrogenase: ACICU_00499.
- N-Acetyl-L-glutamate 5-semialdehyde <=> N-Acetyl-L-glutamate 5-phosphate. N-Acetyl-L-glutamate 5-semialdehyde + Orthophosphate + NADP+ <=> N-Acetyl-L-glutamate 5-phosphate + NADPH + H+ (R03443, EC 1.2.1.38). Catalysed by N-acetyl-gamma-glutamyl-phosphate reductase: ACICU_02023.
- N-Methylputrescine <=> 1-Methylpyrrolinium. N-Methylputrescine + Oxygen + H+ <=> 1-Methylpyrrolinium + Hydrogen peroxide + Ammonia (R04027, EC 1.4.3.21). Catalysed by primary-amine oxidase: ACICU_01966.
- sn-Glycerol 3-phosphate <=> Glycerone phosphate. sn-Glycerol 3-phosphate + NAD+ <=> Glycerone phosphate + NADH + H+ (R00842, EC 1.1.1.94). Catalysed by glycerol-3-phosphate dehydrogenase (NAD(P)+): ACICU_02458.
- sn-Glycerol 3-phosphate <=> Glycerone phosphate. sn-Glycerol 3-phosphate + NADP+ <=> Glycerone phosphate + NADPH + H+ (R00844, EC 1.1.1.94). Catalysed by glycerol-3-phosphate dehydrogenase (NAD(P)+): ACICU_02458.
- sn-Glycerol 3-phosphate <=> Glycerone phosphate. sn-Glycerol 3-phosphate + FAD <=> Glycerone phosphate + FADH2 (R00848, EC 1.1.5.3). Catalysed by glycerol-3-phosphate dehydrogenase: ACICU_02914.
- sn-Glycerol 3-phosphate <=> 1-Acyl-sn-glycerol 3-phosphate. sn-Glycerol 3-phosphate + Acyl-CoA <=> 1-Acyl-sn-glycerol 3-phosphate + CoA (R00851, EC 2.3.1.15). Catalysed by glycerol-3-phosphate O-acyltransferase: ACICU_03291.
- D-Ribulose 5-phosphate <=> D-Xylulose 5-phosphate (R01529, EC 5.1.3.1). Catalysed by ribulose-phosphate 3-epimerase: ACICU_00649.
- 2-Polyprenyl-6-methoxyphenol <=> 2-Polyprenyl-6-methoxy-1,4-benzoquinone. 2-Polyprenyl-6-methoxyphenol + Oxygen <=> 2-Polyprenyl-6-methoxy-1,4-benzoquinone + H2O (R08773, EC 1.14.13.-). Catalysed by 2-octaprenyl-6-methoxyphenol hydroxylase: ACICU_01080.
- 2-Polyprenyl-6-methoxy-1,4-benzoquinone <=> 2-Polyprenyl-3-methyl-6-methoxy-1,4-benzoquinone. 2-Polyprenyl-6-methoxy-1,4-benzoquinone + S-Adenosyl-L-methionine <=> 2-Polyprenyl-3-methyl-6-methoxy-1,4-benzoquinone + S-Adenosyl-L-homocysteine (R08774). Catalysed by demethylmenaquinone methyltransferase / 2-methoxy-6-polyprenyl-1,4-benzoquinol methylase: ACICU_00364.
- 2-Polyprenyl-3-methyl-6-methoxy-1,4-benzoquinone <=> 2-Polyprenyl-3-methyl-5-hydroxy-6-methoxy-1,4-benzoquinone. 2-Polyprenyl-3-methyl-6-methoxy-1,4-benzoquinone + Reduced acceptor + Oxygen <=> 2-Polyprenyl-3-methyl-5-hydroxy-6-methoxy-1,4-benzoquinone + Acceptor + H2O (R08775, EC 1.14.13.-). Catalysed by 3-demethoxyubiquinol 3-hydroxylase: ACICU_02334.
- D-Fructose 1,6-bisphosphate <=> Glycerone phosphate + D-Glyceraldehyde 3-phosphate (R01068, EC 4.1.2.13). Catalysed by fructose-bisphosphate aldolase, class II: ACICU_01592.
- D-Glyceraldehyde 3-phosphate <=> Glycerone phosphate (R01015, EC 5.3.1.1). Catalysed by triosephosphate isomerase (TIM): ACICU_00346.
- D-Glyceraldehyde 3-phosphate <=> 3-Phospho-D-glyceroyl phosphate. D-Glyceraldehyde 3-phosphate + Orthophosphate + NAD+ <=> 3-Phospho-D-glyceroyl phosphate + NADH + H+ (R01061, EC 1.2.1.12). Catalysed by glyceraldehyde 3-phosphate dehydrogenase (phosphorylating): ACICU_01155, ACICU_02779.
- D-Glyceraldehyde 3-phosphate + D-Fructose 6-phosphate <=> D-Erythrose 4-phosphate + D-Xylulose 5-phosphate. D-Fructose 6-phosphate + D-Glyceraldehyde 3-phosphate <=> D-Erythrose 4-phosphate + D-Xylulose 5-phosphate (R01067, EC 2.2.1.1). Catalysed by transketolase: ACICU_00931, ACICU_00932, ACICU_01566.
- D-Glyceraldehyde 3-phosphate + Sedoheptulose 7-phosphate <=> D-Xylulose 5-phosphate + D-Ribose 5-phosphate. Sedoheptulose 7-phosphate + D-Glyceraldehyde 3-phosphate <=> D-Ribose 5-phosphate + D-Xylulose 5-phosphate (R01641, EC 2.2.1.1). Catalysed by transketolase: ACICU_00931, ACICU_00932, ACICU_01566.
- D-Ribose 5-phosphate <=> 5-Phospho-alpha-D-ribose 1-diphosphate. ATP + D-Ribose 5-phosphate <=> AMP + 5-Phospho-alpha-D-ribose 1-diphosphate (R01049, EC 2.7.6.1). Catalysed by ribose-phosphate pyrophosphokinase: ACICU_00787, ACICU_01869.
- D-Ribose 5-phosphate <=> D-Ribulose 5-phosphate (R01056, EC 5.3.1.6). Catalysed by ribose 5-phosphate isomerase A: ACICU_02026.
- D-Glyceraldehyde 3-phosphate + Sedoheptulose 7-phosphate <=> D-Erythrose 4-phosphate + D-Fructose 6-phosphate. Sedoheptulose 7-phosphate + D-Glyceraldehyde 3-phosphate <=> D-Erythrose 4-phosphate + D-Fructose 6-phosphate (R08575, EC 2.2.1.2). Catalysed by transaldolase: ACICU_02257.
- D-Fructose 6-phosphate <=> D-Fructose 1,6-bisphosphate. D-Fructose 1,6-bisphosphate + H2O <=> D-Fructose 6-phosphate + Orthophosphate (R00762, EC 3.1.3.11). Catalysed by fructose-1,6-bisphosphatase I: ACICU_02839.
- 2-Oxoadipate <=> Glutaryl-CoA. 2-Oxoadipate + CoA + NAD+ <=> Glutaryl-CoA + CO2 + NADH + H+ (R01933, EC 1.2.1.-). Catalysed by dihydrolipoyl dehydrogenase: ACICU_01738, ACICU_02953, ACICU_03185; 2-oxoglutarate dehydrogenase E2 component (dihydrolipoamide succinyltransferase): ACICU_02954.
- Glutaryl-CoA <=> Crotonoyl-CoA. Glutaryl-CoA + Electron-transferring flavoprotein <=> Crotonoyl-CoA + Reduced electron-transferring flavoprotein + CO2 (R02488, EC 1.3.8.6). Catalysed by glutaryl-CoA dehydrogenase: ACICU_00662.
- Indole <=> L-Tryptophan. L-Serine + Indole <=> L-Tryptophan + H2O (R00674, EC 4.2.1.20). Catalysed by tryptophan synthase alpha chain: ACICU_03117; tryptophan synthase beta chain: ACICU_01728, ACICU_03122.
- Shikimate <=> 3-Dehydroshikimate. Shikimate + PQQ <=> 3-Dehydroshikimate + PQQH2 (R02415, EC 1.1.5.8). Catalysed by quinate dehydrogenase (quinone): ACICU_00688, ACICU_01990.
- Urea <=> Urea-1-carboxylate. ATP + Urea + HCO3- <=> ADP + Orthophosphate + Urea-1-carboxylate (R00774, EC 6.3.4.6). Catalysed by urea/guanidine carboxylase: ACICU_01283.
- Urea-1-carboxylate <=> CO2. Urea-1-carboxylate + H2O <=> 2 CO2 + 2 Ammonia (R00005, EC 3.5.1.54). Catalysed by allophanate hydrolase: ACICU_01289.
- Propanoyl-CoA <=> (S)-Methylmalonyl-CoA. ATP + Propanoyl-CoA + HCO3- <=> ADP + Orthophosphate + (S)-Methylmalonyl-CoA (R01859, EC 6.4.1.3). Catalysed by acetyl-CoA/propionyl-CoA/long-chain acyl-CoA carboxylase, biotin carboxylase, biotin carboxyl carrier protein: ACICU_01271.
- Prephenate <=> 3-(4-Hydroxyphenyl)pyruvate. Prephenate + NAD+ <=> 3-(4-Hydroxyphenyl)pyruvate + CO2 + NADH + H+ (R01728, EC 1.3.1.12). Catalysed by cyclohexadieny/prephenate dehydrogenase / 3-phosphoshikimate 1-carboxyvinyltransferase: ACICU_02474.
- Isocitrate <=> Oxalosuccinate. Isocitrate + NADP+ <=> Oxalosuccinate + NADPH + H+ (R01899, EC 1.1.1.42). Catalysed by isocitrate dehydrogenase: ACICU_02687, ACICU_02689.
- Oxalosuccinate <=> 2-Oxoglutarate. Oxalosuccinate <=> 2-Oxoglutarate + CO2 (R00268, EC 1.1.1.42). Catalysed by isocitrate dehydrogenase: ACICU_02687, ACICU_02689.
- (S)-Malate <=> Oxaloacetate. (S)-Malate + Quinone <=> Oxaloacetate + Hydroquinone (R00361, EC 1.1.5.4). Catalysed by malate dehydrogenase (quinone): ACICU_00887.
- (S)-Malate <=> Fumarate. (S)-Malate <=> Fumarate + H2O (R01082, EC 4.2.1.2). Catalysed by fumarate hydratase, class I: ACICU_00491; fumarate hydratase, class II: ACICU_02112.
- D-Glucose 1-phosphate <=> alpha-D-Glucose 6-phosphate (R00959, EC 5.4.2.2). Catalysed by phosphomannomutase / phosphoglucomutase: ACICU_00838.
- alpha-D-Glucose 6-phosphate <=> beta-D-Glucose 6-phosphate (R02739, EC 5.3.1.9). Catalysed by glucose-6-phosphate isomerase: ACICU_00090.
- D-Glucono-1,5-lactone 6-phosphate <=> 6-Phospho-D-gluconate. D-Glucono-1,5-lactone 6-phosphate + H2O <=> 6-Phospho-D-gluconate (R02035, EC 3.1.1.31). Catalysed by 6-phosphogluconolactonase: ACICU_02244.
- alpha-D-Glucose 6-phosphate <=> beta-D-Fructose 6-phosphate (R02740, EC 5.3.1.9). Catalysed by glucose-6-phosphate isomerase: ACICU_00090.
- alpha-D-Glucose 6-phosphate <=> D-Fructose 6-phosphate (R13199, EC 5.3.1.9). Catalysed by glucose-6-phosphate isomerase: ACICU_00090.
- D-Glucose 1-phosphate <=> D-Glucose 6-phosphate (R08639, EC 5.4.2.2). Catalysed by phosphomannomutase / phosphoglucomutase: ACICU_00838.
- D-Gluconic acid <=> 6-Phospho-D-gluconate. ATP + D-Gluconic acid <=> ADP + 6-Phospho-D-gluconate (R01737, EC 2.7.1.12). Catalysed by gluconokinase: ACICU_00497.
- D-Glucose <=> D-Glucono-1,5-lactone. D-Glucose + Ubiquinone <=> D-Glucono-1,5-lactone + Ubiquinol (R06620, EC 1.1.5.2). Catalysed by quinoprotein glucose dehydrogenase: ACICU_01917, ACICU_02070, ACICU_03096.
- D-Glucose 6-phosphate <=> D-Fructose 6-phosphate (R00771, EC 5.3.1.9). Catalysed by glucose-6-phosphate isomerase: ACICU_00090.
- 1D-myo-Inositol 3-phosphate <=> myo-Inositol. 1D-myo-Inositol 3-phosphate + H2O <=> myo-Inositol + Orthophosphate (R01187, EC 3.1.3.25). Catalysed by myo-inositol-1(or 4)-monophosphatase: ACICU_03306.
- L-Homoserine <=> O-Succinyl-L-homoserine. Succinyl-CoA + L-Homoserine <=> CoA + O-Succinyl-L-homoserine (R01777, EC 2.3.1.46). Catalysed by homoserine O-acetyltransferase/O-succinyltransferase: ACICU_00482.
- Succinate <=> Succinyl-CoA. ATP + Succinate + CoA <=> ADP + Orthophosphate + Succinyl-CoA (R00405, EC 6.2.1.5). Catalysed by succinyl-CoA synthetase alpha subunit: ACICU_02951; succinyl-CoA synthetase beta subunit: ACICU_02952.
- Succinate <=> Fumarate. Quinone + Succinate <=> Hydroquinone + Fumarate (R02164, EC 1.3.5.1). Catalysed by succinate dehydrogenase flavoprotein subunit: ACICU_02958; succinate dehydrogenase iron-sulfur subunit: ACICU_02957; succinate dehydrogenase cytochrome b subunit: ACICU_02960; succinate dehydrogenase membrane anchor subunit: ACICU_02959.
- Succinate <=> Succinyl-CoA. Succinyl-CoA + Acetate <=> Acetyl-CoA + Succinate (R10343, EC 2.8.3.18). Catalysed by succinyl-CoA:acetate CoA-transferase: ACICU_03426.
- L-Threonine <=> 2-Oxobutanoate. L-Threonine <=> 2-Oxobutanoate + Ammonia (R00996, EC 4.3.1.19). Catalysed by threonine dehydratase: ACICU_02027, ACICU_03042.
- beta-Citronellol <=> (R)-(+)-Citronellal. beta-Citronellol + NAD+ <=> (R)-(+)-Citronellal + NADH + H+ (R10125, EC 1.1.1.-). Catalysed by citronellol/citronellal dehydrogenase: ACICU_03210.
- Penicillin <=> 6-Aminopenicillanate. Penicillin + H2O <=> Carboxylate + 6-Aminopenicillanate (R02170, EC 3.5.1.11). Catalysed by penicillin G amidase: ACICU_01963.
- Fe-coproporphyrin III <=> Coproporphyrin III. Fe-coproporphyrin III + 2 H+ <=> Coproporphyrin III + Fe2+ (R11329, EC 4.99.1.9). Catalysed by protoporphyrin/coproporphyrin ferrochelatase: ACICU_00392.
- Aminofructose 6-phosphate <=> Iminoerythrose 4-phosphate. Aminofructose 6-phosphate + D-Ribose 5-phosphate <=> Iminoerythrose 4-phosphate + Sedoheptulose 7-phosphate (R06590, EC 2.2.1.1). Catalysed by transketolase: ACICU_00931, ACICU_00932, ACICU_01566.
- Cadaverine <=> 5-Aminopentanal. Cadaverine + H2O + Oxygen <=> 5-Aminopentanal + Ammonia + Hydrogen peroxide (R06740, EC 1.4.3.21). Catalysed by primary-amine oxidase: ACICU_01966.
- AMP <=> ADP. ATP + AMP <=> 2 ADP (R00127, EC 2.7.4.3). Catalysed by adenylate kinase: ACICU_00984.
- IMP <=> 1-(5'-Phosphoribosyl)-5-formamido-4-imidazolecarboxamide. IMP + H2O <=> 1-(5'-Phosphoribosyl)-5-formamido-4-imidazolecarboxamide (R01127, EC 3.5.4.10). Catalysed by phosphoribosylaminoimidazolecarboxamide formyltransferase / IMP cyclohydrolase: ACICU_02389.
- IMP <=> Xanthosine 5'-phosphate. IMP + NAD+ + H2O <=> Xanthosine 5'-phosphate + NADH + H+ (R01130, EC 1.1.1.205). Catalysed by IMP dehydrogenase: ACICU_03518.
- Xanthosine 5'-phosphate <=> Xanthine. Xanthosine 5'-phosphate + Diphosphate <=> Xanthine + 5-Phospho-alpha-D-ribose 1-diphosphate (R02142, EC 2.4.2.22, 2.4.2.8). Catalysed by hypoxanthine phosphoribosyltransferase: ACICU_00015; xanthine phosphoribosyltransferase: ACICU_03231.
- Xanthosine 5'-phosphate <=> Xanthosine. Xanthosine 5'-phosphate + H2O <=> Xanthosine + Orthophosphate (R02719, EC 3.1.3.5). Catalysed by 5'-nucleotidase: ACICU_01793; 5'/3'-nucleotidase: ACICU_02639.
- Xanthosine <=> Xanthine. Xanthosine + Orthophosphate <=> Xanthine + alpha-D-Ribose 1-phosphate (R02297, EC 2.4.2.1). Catalysed by purine/pyrimidine-nucleoside phosphorylase: ACICU_00339.
- L-Asparagine <=> L-Aspartate. L-Asparagine + H2O <=> L-Aspartate + Ammonia (R00485, EC 3.5.1.1, 3.5.1.38). Catalysed by L-asparaginase: ACICU_00434; glutamin-(asparagin-)ase: ACICU_01504.
- Sulfate <=> Adenylyl sulfate. ATP + Sulfate <=> Diphosphate + Adenylyl sulfate (R00529, EC 2.7.7.4). Catalysed by sulfate adenylyltransferase subunit 1: ACICU_00962; sulfate adenylyltransferase subunit 2: ACICU_00961.
- Ethanol <=> Acetaldehyde. Ethanol + NADP+ <=> Acetaldehyde + NADPH + H+ (R00746, EC 1.1.1.2). Catalysed by alcohol/geraniol dehydrogenase (NADP+): ACICU_03634; alcohol dehydrogenase (NADP+): ACICU_01877.
- Ethanol <=> Acetaldehyde. Ethanol + NAD+ <=> Acetaldehyde + NADH + H+ (R00754, EC 1.1.1.1). Catalysed by alcohol dehydrogenase: ACICU_02245, ACICU_02973; S-(hydroxymethyl)glutathione dehydrogenase / alcohol dehydrogenase: ACICU_01808; alcohol dehydrogenase: ACICU_02295.
- 5-Phosphoribosylamine <=> 5-Phospho-alpha-D-ribose 1-diphosphate. 5-Phosphoribosylamine + Diphosphate + L-Glutamate <=> L-Glutamine + 5-Phospho-alpha-D-ribose 1-diphosphate + H2O (R01072, EC 2.4.2.14). Catalysed by amidophosphoribosyltransferase: ACICU_02452.
- L-Leucine <=> 4-Methyl-2-oxopentanoate. L-Leucine + 2-Oxoglutarate <=> 4-Methyl-2-oxopentanoate + L-Glutamate (R01090, EC 2.6.1.42). Catalysed by branched-chain amino acid aminotransferase: ACICU_03155.
- Butanoyl-CoA <=> Crotonoyl-CoA. Butanoyl-CoA + FAD <=> FADH2 + Crotonoyl-CoA (R01175, EC 1.3.8.1, 1.3.8.7). Catalysed by butyryl-CoA dehydrogenase: ACICU_00132; acyl-CoA dehydrogenase: ACICU_01667, ACICU_01944, ACICU_01945, ACICU_01983, ACICU_03213.
- alpha-D-Glucose <=> beta-D-Glucose (R01602, EC 5.1.3.3). Catalysed by aldose 1-epimerase: ACICU_00926.
- Apo-[acyl-carrier protein] <=> Acyl-carrier protein. CoA + Apo-[acyl-carrier protein] <=> Adenosine 3',5'-bisphosphate + Acyl-carrier protein (R01625, EC 2.7.8.7). Catalysed by enterobactin synthetase component D / holo-[acyl-carrier protein] synthase: basI.
- (S)-3-Hydroxybutanoyl-CoA <=> Acetoacetyl-CoA. (S)-3-Hydroxybutanoyl-CoA + NAD+ <=> Acetoacetyl-CoA + NADH + H+ (R01975, EC 1.1.1.35). Catalysed by 3-hydroxyacyl-CoA dehydrogenase / enoyl-CoA hydratase / 3-hydroxybutyryl-CoA epimerase: ACICU_03101; 3-hydroxyacyl-CoA dehydrogenase / enoyl-CoA hydratase / 3-hydroxybutyryl-CoA epimerase / enoyl-CoA isomerase: ACICU_00322.
- N-Acetylornithine <=> N-Acetyl-L-glutamate 5-semialdehyde. N-Acetylornithine + 2-Oxoglutarate <=> N-Acetyl-L-glutamate 5-semialdehyde + L-Glutamate (R02283, EC 2.6.1.11). Catalysed by acetylornithine/N-succinyldiaminopimelate aminotransferase: ACICU_02051.
- Long-chain alcohol <=> Wax ester. Long-chain acyl-CoA + Long-chain alcohol <=> CoA + Wax ester (R13459, EC 2.3.1.75). Catalysed by wax synthase / diacylglycerol O-acyltransferase: ACICU_03026.
- (R,R)-Butane-2,3-diol <=> (R)-Acetoin. (R,R)-Butane-2,3-diol + NAD+ <=> (R)-Acetoin + NADH + H+ (R02946, EC 1.1.1.4). Catalysed by (R,R)-butanediol dehydrogenase / meso-butanediol dehydrogenase / diacetyl reductase: ACICU_01740; meso-butanediol dehydrogenase / (S,S)-butanediol dehydrogenase / diacetyl reductase: ACICU_01739.
- (S)-3-Hydroxybutanoyl-CoA <=> Crotonoyl-CoA. (S)-3-Hydroxybutanoyl-CoA <=> Crotonoyl-CoA + H2O (R03026, EC 4.2.1.17). Catalysed by enoyl-CoA hydratase: ACICU_00133, ACICU_01341, ACICU_01394; 3-hydroxyacyl-CoA dehydrogenase / enoyl-CoA hydratase / 3-hydroxybutyryl-CoA epimerase: ACICU_03101; 3-hydroxyacyl-CoA dehydrogenase / enoyl-CoA hydratase / 3-hydroxybutyryl-CoA epimerase / enoyl-CoA isomerase: ACICU_00322.
- (S)-2-Methylbutanoyl-CoA <=> 2-Methylbut-2-enoyl-CoA. (S)-2-Methylbutanoyl-CoA + Acceptor <=> 2-Methylbut-2-enoyl-CoA + Reduced acceptor (R03172, EC 1.3.8.1, 1.3.8.7). Catalysed by butyryl-CoA dehydrogenase: ACICU_00132; acyl-CoA dehydrogenase: ACICU_01667, ACICU_01944, ACICU_01945, ACICU_01983, ACICU_03213.
- (S,S)-Butane-2,3-diol <=> (S)-Acetoin. (S,S)-Butane-2,3-diol + NAD+ <=> (S)-Acetoin + NADH + H+ (R03707, EC 1.1.1.76). Catalysed by meso-butanediol dehydrogenase / (S,S)-butanediol dehydrogenase / diacetyl reductase: ACICU_01739.
- 5-Phosphoribosylamine <=> 5'-Phosphoribosylglycinamide. ATP + 5-Phosphoribosylamine + Glycine <=> ADP + Orthophosphate + 5'-Phosphoribosylglycinamide (R04144, EC 6.3.4.13). Catalysed by phosphoribosylamine---glycine ligase: ACICU_02390.
- 5'-Phosphoribosylglycinamide <=> 5'-Phosphoribosyl-N-formylglycinamide. 10-Formyltetrahydrofolate + 5'-Phosphoribosylglycinamide <=> Tetrahydrofolate + 5'-Phosphoribosyl-N-formylglycinamide (R04325, EC 2.1.2.2). Catalysed by phosphoribosylglycinamide formyltransferase 1: ACICU_02850.
- 5'-Phosphoribosyl-N-formylglycinamide <=> 2-(Formamido)-N1-(5'-phosphoribosyl)acetamidine. ATP + 5'-Phosphoribosyl-N-formylglycinamide + L-Glutamine + H2O <=> ADP + Orthophosphate + 2-(Formamido)-N1-(5'-phosphoribosyl)acetamidine + L-Glutamate (R04463, EC 6.3.5.3). Catalysed by phosphoribosylformylglycinamidine synthase: ACICU_02827.
- 2-(Formamido)-N1-(5'-phosphoribosyl)acetamidine <=> Aminoimidazole ribotide. ATP + 2-(Formamido)-N1-(5'-phosphoribosyl)acetamidine <=> ADP + Orthophosphate + Aminoimidazole ribotide (R04208, EC 6.3.3.1). Catalysed by phosphoribosylformylglycinamidine cyclo-ligase: ACICU_02849.
- Aminoimidazole ribotide <=> 5-Carboxyamino-1-(5-phospho-D-ribosyl)imidazole. ATP + Aminoimidazole ribotide + HCO3- <=> ADP + Orthophosphate + 5-Carboxyamino-1-(5-phospho-D-ribosyl)imidazole (R07404, EC 6.3.4.18). Catalysed by 5-(carboxyamino)imidazole ribonucleotide synthase: ACICU_00026.
- 5-Carboxyamino-1-(5-phospho-D-ribosyl)imidazole <=> 1-(5-Phospho-D-ribosyl)-5-amino-4-imidazolecarboxylate (R07405, EC 5.4.99.18). Catalysed by 5-(carboxyamino)imidazole ribonucleotide mutase: ACICU_00025.
- 1-(5-Phospho-D-ribosyl)-5-amino-4-imidazolecarboxylate <=> 1-(5'-Phosphoribosyl)-5-amino-4-(N-succinocarboxamide)-imidazole. ATP + 1-(5-Phospho-D-ribosyl)-5-amino-4-imidazolecarboxylate + L-Aspartate <=> ADP + Orthophosphate + 1-(5'-Phosphoribosyl)-5-amino-4-(N-succinocarboxamide)-imidazole (R04591, EC 6.3.2.6). Catalysed by phosphoribosylaminoimidazole-succinocarboxamide synthase: ACICU_03621.
- 1-(5'-Phosphoribosyl)-5-amino-4-(N-succinocarboxamide)-imidazole <=> 1-(5'-Phosphoribosyl)-5-amino-4-imidazolecarboxamide. 1-(5'-Phosphoribosyl)-5-amino-4-(N-succinocarboxamide)-imidazole <=> Fumarate + 1-(5'-Phosphoribosyl)-5-amino-4-imidazolecarboxamide (R04559, EC 4.3.2.2). Catalysed by adenylosuccinate lyase: ACICU_02647.
- 1-(5'-Phosphoribosyl)-5-amino-4-imidazolecarboxamide <=> 1-(5'-Phosphoribosyl)-5-formamido-4-imidazolecarboxamide. 10-Formyltetrahydrofolate + 1-(5'-Phosphoribosyl)-5-amino-4-imidazolecarboxamide <=> Tetrahydrofolate + 1-(5'-Phosphoribosyl)-5-formamido-4-imidazolecarboxamide (R04560, EC 2.1.2.3). Catalysed by phosphoribosylaminoimidazolecarboxamide formyltransferase / IMP cyclohydrolase: ACICU_02389.
- 5'-Phosphoribosylglycinamide <=> 5'-Phosphoribosyl-N-formylglycinamide. Formate + ATP + 5'-Phosphoribosylglycinamide <=> ADP + Orthophosphate + 5'-Phosphoribosyl-N-formylglycinamide (R06974, EC 6.3.1.21). Catalysed by phosphoribosylglycinamide formyltransferase 2: ACICU_01513.
- (2S,3S)-3-Hydroxy-2-methylbutanoyl-CoA <=> 2-Methylacetoacetyl-CoA. (2S,3S)-3-Hydroxy-2-methylbutanoyl-CoA + NAD+ <=> 2-Methylacetoacetyl-CoA + NADH + H+ (R04203, EC 1.1.1.35). Catalysed by 3-hydroxyacyl-CoA dehydrogenase / enoyl-CoA hydratase / 3-hydroxybutyryl-CoA epimerase: ACICU_03101; 3-hydroxyacyl-CoA dehydrogenase / enoyl-CoA hydratase / 3-hydroxybutyryl-CoA epimerase / enoyl-CoA isomerase: ACICU_00322.
- (2S,3S)-3-Hydroxy-2-methylbutanoyl-CoA <=> 2-Methylbut-2-enoyl-CoA. (2S,3S)-3-Hydroxy-2-methylbutanoyl-CoA <=> 2-Methylbut-2-enoyl-CoA + H2O (R04204, EC 4.2.1.17). Catalysed by enoyl-CoA hydratase: ACICU_00133, ACICU_01341, ACICU_01394; 3-hydroxyacyl-CoA dehydrogenase / enoyl-CoA hydratase / 3-hydroxybutyryl-CoA epimerase: ACICU_03101; 3-hydroxyacyl-CoA dehydrogenase / enoyl-CoA hydratase / 3-hydroxybutyryl-CoA epimerase / enoyl-CoA isomerase: ACICU_00322.
- 2-Octaprenyl-6-methoxy-1,4-benzoquinone <=> 2-Octaprenyl-3-methyl-6-methoxy-1,4-benzoquinone. 2-Octaprenyl-6-methoxy-1,4-benzoquinone + S-Adenosyl-L-methionine <=> 2-Octaprenyl-3-methyl-6-methoxy-1,4-benzoquinone + S-Adenosyl-L-homocysteine (R04990). Catalysed by demethylmenaquinone methyltransferase / 2-methoxy-6-polyprenyl-1,4-benzoquinol methylase: ACICU_00364.
- 2-Octaprenyl-3-methyl-5-hydroxy-6-methoxy-1,4-benzoquinone <=> Ubiquinone-8. 2-Octaprenyl-3-methyl-5-hydroxy-6-methoxy-1,4-benzoquinone + S-Adenosyl-L-methionine <=> Ubiquinone-8 + S-Adenosyl-L-homocysteine (R05614, EC 2.1.1.64). Catalysed by 2-polyprenyl-6-hydroxyphenyl methylase / 3-demethylubiquinone-9 3-methyltransferase: ACICU_00057.
- meso-2,3-Butanediol <=> (S)-Acetoin. meso-2,3-Butanediol + NAD+ <=> (S)-Acetoin + NADH + H+ (R10504, EC 1.1.1.-). Catalysed by (R,R)-butanediol dehydrogenase / meso-butanediol dehydrogenase / diacetyl reductase: ACICU_01740.
- meso-2,3-Butanediol <=> (R)-Acetoin. meso-2,3-Butanediol + NAD+ <=> (R)-Acetoin + NADH + H+ (R10505, EC 1.1.1.-). Catalysed by meso-butanediol dehydrogenase / (S,S)-butanediol dehydrogenase / diacetyl reductase: ACICU_01739.
- Very-long-chain acyl-CoA <=> Very-long-chain alpha-carboxyacyl-CoA. ATP + Very-long-chain acyl-CoA + HCO3- <=> ADP + Orthophosphate + Very-long-chain alpha-carboxyacyl-CoA (R13256, EC 6.4.1.-). Catalysed by acetyl-CoA/propionyl-CoA/long-chain acyl-CoA carboxylase, biotin carboxylase, biotin carboxyl carrier protein: ACICU_01271.
- UDP-glucose <=> D-Glucose 1-phosphate. UTP + D-Glucose 1-phosphate <=> Diphosphate + UDP-glucose (R00289, EC 2.7.7.9). Catalysed by UTP--glucose-1-phosphate uridylyltransferase: ACICU_00088.
- UDP-glucose <=> alpha,alpha'-Trehalose 6-phosphate. UDP-glucose + alpha-D-Glucose 6-phosphate <=> UDP + alpha,alpha'-Trehalose 6-phosphate (R02737, EC 2.4.1.15). Catalysed by trehalose 6-phosphate synthase: ACICU_00761.
- alpha,alpha'-Trehalose 6-phosphate <=> alpha,alpha-Trehalose. alpha,alpha'-Trehalose 6-phosphate + H2O <=> alpha,alpha-Trehalose + Orthophosphate (R02778, EC 3.1.3.12). Catalysed by trehalose 6-phosphate phosphatase: ACICU_00762.
- Enzyme N6-(dihydrolipoyl)lysine + NAD+ <=> Enzyme N6-(lipoyl)lysine + NADH + H+ (R07618, EC 1.8.1.4). Catalysed by dihydrolipoyl dehydrogenase: ACICU_01738, ACICU_02953, ACICU_03185.

The pathway described above: Biosynthesis of secondary metabolites - Acinetobacter baumannii ACICU
KEGG pathway abc01110

[Modules complete in this genome]
- Valine/isoleucine biosynthesis, pyruvate => valine / 2-oxobutanoate => isoleucine (M00019)
- Cysteine biosynthesis, serine => cysteine (M00021)
- Shikimate pathway, phosphoenolpyruvate + erythrose-4P => chorismate (M00022)
- Tryptophan biosynthesis, chorismate => tryptophan (M00023)
- Phenylalanine biosynthesis, chorismate => phenylpyruvate => phenylalanine (M00024)
- Histidine biosynthesis, PRPP => histidine (M00026)
- Tyrosine biosynthesis, chorismate => arogenate => tyrosine (M00040)
- Glyoxylate cycle (M00012)
- Threonine biosynthesis, aspartate => homoserine => threonine (M00018)
- Heme biosynthesis, plants and bacteria, glutamate => heme (M00121)
- Leucine biosynthesis, 2-oxoisovalerate => 2-oxoisocaproate (M00432)
- Siroheme biosynthesis, glutamyl-tRNA => siroheme (M00846)
